Pyrimidine catabolism in an organism or community that the file does not name
Subsystem of 161_or_mb1_mdr_rdr_dp_mb2_lib_bz_fix (JorgeAEP/JorgeEspejel_MasterThesis), a genome-scale metabolic model of an organism or community that the file does not name. It holds 4 reactions.
The model file names no subsystems; reactions are grouped by the subsystem or pathway that their identifiers have in BiGG, VMH, KEGG or MetaCyc, so a group may be only a fragment of its pathway.

reaction | equation | compartment | EC | gene rule | PMID
Dihydropyrimidinase (5,6-dihydrouracil) | 5,6-dihydrouracil + H2O => N-Carbamoyl-beta-alanine + H+ | cytosol | 3.5.2.2 | - | -
Dihydropyrimidinase (dihydrothymine) | 5,6-Dihydrothymine + H2O => 3-Ureidoisobutyrate + H+ | cytosol | 3.5.2.2 | - | -
Dihydrouracil dehydrogenase (NADP) | 5,6-dihydrouracil + NADP+ <=> H+ + NADPH + Uracil | cytosol | 1.3.1.2 | - | -
Dihydrothymin dehydrogenase (NADP) | 5,6-Dihydrothymine + NADP+ <=> H+ + NADPH + Thymine | cytosol | 1.3.1.2 | - | -